Starch and sucrose metabolism in Klebsiella oxytoca 10 5245
Subsystem of AGORA2 Klebsiella oxytoca 10 5245, a genome-scale metabolic model of Klebsiella oxytoca 10 5245, version 2.01. It holds 22 reactions and 23 genes.
Reactions are grouped by the subsystem they have in other AGORA2 strains.

1. 1,4-beta-D-Glucan glucohydrolase, EC 3.2.1.21
   cellobiose + H2O => 2 D-glucose  (cytoplasm)
   Genes: HMPREF9689_RS10370 or HMPREF9689_RS09345 or HMPREF9689_RS24130 or HMPREF9689_RS16220 or HMPREF9689_RS19630 or HMPREF9689_RS14920
   MetaNetX MNXR6106

2. beta-glucosidase (methyl-alpha-D-glucoside), EC 3.2.1.21
   H2O + alpha-Methyl-D-glucoside <=> D-glucose + methanol  (cytoplasm)
   Genes: HMPREF9689_RS09345 or HMPREF9689_RS10370 or HMPREF9689_RS19630 or HMPREF9689_RS14920 or HMPREF9689_RS24130 or HMPREF9689_RS16220
   MetaNetX MNXR94312

3. beta-glucosidase, EC 3.2.1.21
   H2O + beta-Methylglucoside <=> D-glucose + methanol  (cytoplasm)
   Genes: HMPREF9689_RS10370 or HMPREF9689_RS09345 or HMPREF9689_RS16220 or HMPREF9689_RS24130 or HMPREF9689_RS14920 or HMPREF9689_RS19630
   MetaNetX MNXR94313

4. beta-fructofuranosidase, EC 3.2.1.26
   H2O + Sucrose 6-phosphate => D-Fructose + D-Glucose 6-phosphate  (cytoplasm)
   MetaNetX MNXR82862

5. alpha,alpha-trehalose-phosphate synthase (UDP-forming), EC 2.4.1.15
   D-Glucose 6-phosphate + UDPglucose => H+ + alpha,alpha-Trehalose 6-phosphate + UDP  (cytoplasm)
   Genes: HMPREF9689_RS14400
   MetaNetX MNXR69996

6. trehalose-6-phosphate hydrolase, EC 3.2.1.93
   H2O + alpha,alpha-Trehalose 6-phosphate => D-Glucose 6-phosphate + D-glucose  (cytoplasm)
   Genes: HMPREF9689_RS01560
   MetaNetX MNXR93690

7. trehalose-phosphatase, EC 3.1.3.12
   H2O + alpha,alpha-Trehalose 6-phosphate => phosphate + Trehalose  (cytoplasm)
   Genes: HMPREF9689_RS14395
   MetaNetX MNXR5121

8. maltose trehalose isomerase, EC 5.4.99.16
   Trehalose <=> Maltose  (cytoplasm)
   Genes: HMPREF9689_RS15980
   MetaNetX MNXR3648

9. Amylomaltase (maltotriose), EC 2.4.1.25
   Maltose + maltotriose => D-glucose + Maltotetraose  (cytoplasm)
   Genes: HMPREF9689_RS06110
   MetaNetX MNXR94163

10. Amylomaltase (maltotetraose), EC 2.4.1.25
   Maltose + Maltotetraose => D-glucose + maltopentaose  (cytoplasm)
   Genes: HMPREF9689_RS06110
   MetaNetX MNXR94164

11. Amylomaltase (maltopentaose), EC 2.4.1.25
   Maltose + maltopentaose => D-glucose + Maltohexaose  (cytoplasm)
   Genes: HMPREF9689_RS06110
   MetaNetX MNXR94165

12. Amylomaltase (maltohexaose), EC 2.4.1.25
   Maltose + Maltohexaose => D-glucose + maltoheptaose  (cytoplasm)
   Genes: HMPREF9689_RS06110
   MetaNetX MNXR94166

13. Maltodextrin phosphorylase (maltoheptaose), EC 2.4.1.1
   maltoheptaose + phosphate <=> D-Glucose 1-phosphate + Maltohexaose  (cytoplasm)
   Genes: HMPREF9689_RS06105
   MetaNetX MNXR39736

14. Maltodextrin phosphorylase (maltopentaose), EC 2.4.1.1
   maltopentaose + phosphate <=> D-Glucose 1-phosphate + Maltotetraose  (cytoplasm)
   Genes: HMPREF9689_RS06105
   MetaNetX MNXR83380

15. Maltodextrin phosphorylase (maltohexaose), EC 2.4.1.1
   Maltohexaose + phosphate <=> D-Glucose 1-phosphate + maltopentaose  (cytoplasm)
   Genes: HMPREF9689_RS06105
   MetaNetX MNXR39735

16. Alpha-Glucosidase, EC 3.2.1.20
   H2O + Maltose => 2 D-glucose  (cytoplasm)
   Genes: HMPREF9689_RS22310 or HMPREF9689_RS25195
   KEGG R00028; MetaNetX MNXR101350

17. maltose O-acetyltransferase, EC 2.3.1.79
   Acetyl-CoA + Maltose <=> Acetyl-maltose + CoA  (cytoplasm)
   Genes: HMPREF9689_RS24615
   MetaNetX MNXR3392

18. Alpha, Alpha-Trehalase, EC 3.2.1.28
   H2O + Trehalose => 2 D-glucose  (cytoplasm)
   Genes: HMPREF9689_RS14905 or HMPREF9689_RS05590
   KEGG R06103; MetaNetX MNXR95163

19. glycogen synthase (ADPGlc), EC 2.4.1.21
   ADP alpha-D-glucoside(2-) => ADP + Glycogen + H+  (cytoplasm)
   Genes: HMPREF9689_RS06055
   MetaNetX MNXR80378

20. glycogen phosphorylase
   Glycogen + phosphate => D-Glucose 1-phosphate  (cytoplasm)
   Genes: HMPREF9689_RS06105 or HMPREF9689_RS06060
   MetaNetX MNXR93939

21. maltose-6-phosphate hydrolase, EC 3.2.1.122
   H2O + Maltose 6-phosphate => D-Glucose 6-phosphate + D-glucose  (cytoplasm)
   Genes: HMPREF9689_RS13990 or HMPREF9689_RS04850 or HMPREF9689_RS04535
   MetaNetX MNXR93691

22. UDPglucose Pyrophosphohydrolase, EC 3.6.1.45, 3.6.1.8, 3.6.1.9
   H2O + UDPglucose => D-Glucose 1-phosphate + 2 H+ + UMP  (cytoplasm)
   Genes: HMPREF9689_RS24520
   KEGG R00287; MetaNetX MNXR105070

Genes: HMPREF9689_RS06110, HMPREF9689_RS10370, HMPREF9689_RS09345, HMPREF9689_RS24130, HMPREF9689_RS16220, HMPREF9689_RS19630, HMPREF9689_RS14920, HMPREF9689_RS06105, HMPREF9689_RS06060, HMPREF9689_RS06055, HMPREF9689_RS22310, HMPREF9689_RS25195, HMPREF9689_RS13990, HMPREF9689_RS04850, HMPREF9689_RS04535, HMPREF9689_RS24615, HMPREF9689_RS15980, HMPREF9689_RS01560, HMPREF9689_RS14395, HMPREF9689_RS14400, HMPREF9689_RS14905, HMPREF9689_RS05590, HMPREF9689_RS24520